One subsystem of EMBL GEMs Mycobacterium tuberculosis H37Rv, a genome-scale metabolic model of Mycobacterium tuberculosis H37Rv: 17 reactions and 45 genes.
The model file names no subsystems; reactions are grouped by the subsystem or pathway that their identifiers have in BiGG, VMH, KEGG or MetaCyc, so a group may be only a fragment of its pathway.

1. Cytochrome oxidase bd (ubiquinol-8: 2 protons)
   2 H+ [cytosol] + 0.5 O2 [cytosol] + Ubiquinol-8 [cytosol] -> H2O [cytosol] + Ubiquinone-8 [cytosol] + 2 H+ [extracellular space]
   Genes: cydC and cydD and cydB and cydA

2. Glucose dehydrogenase (ubiquinone-8 as acceptor) (periplasm)
   Ubiquinone-8 [cytosol] + D-Glucose [periplasm] + H2O [periplasm] -> Ubiquinol-8 [cytosol] + D-Gluconate [periplasm] + H+ [periplasm]
   Genes: lppZ

3. L-Lactate dehydrogenase (ubiquinone), EC 1.1.2.3
   L-Lactate + Ubiquinone-8 -> Pyruvate + Ubiquinol-8  (cytosol)
   Genes: lldD2

4. NADH2r
   H+ + NADH + Ubiquinone -> NAD+ + Ubiquinol  (cytosol)
   Genes: Rv0082 and nuoA and nuoB and nuoC and nuoD and nuoE and nuoF and nuoH and nuoI and nuoJ and nuoK and nuoL and nuoM and nuoN

5. NADH dehydrogenase (ubiquinone-8 )
   H+ + NADH + Ubiquinone-8 -> NAD+ + Ubiquinol-8  (cytosol)
   Genes: ndhA or ndh or (Rv0082 and nuoA and nuoB and nuoC and nuoD and nuoE and nuoF and nuoH and nuoI and nuoJ and nuoK and nuoL and nuoM and nuoN)

6. NADH dehydrogenase (demethylmenaquinone-8 & 0 protons)
   2-Demethylmenaquinone 8 + H+ + NADH -> 2-Demethylmenaquinol 8 + NAD+  (cytosol)
   Genes: ndh or (Rv0082 and nuoA and nuoB and nuoC and nuoD and nuoE and nuoF and nuoH and nuoI and nuoJ and nuoK and nuoL and nuoM and nuoN)

7. NADPH Quinone Reductase (Ubiquinone-8)
   H+ + NADPH + Ubiquinone-8 -> NADP+ + Ubiquinol-8  (cytosol)
   Genes: qor

8. NAD transhydrogenase, EC 1.6.1.3
   NAD+ + NADPH -> NADH + NADP+  (cytosol)
   Genes: sthA or (pntAa and pntAb and pntB)

9. Nitrate reductase (Ubiquinol-8)
   2 H+ [cytosol] + Nitrate [cytosol] + Ubiquinol-8 [cytosol] -> H2O [cytosol] + Nitrite [cytosol] + Ubiquinone-8 [cytosol] + 2 H+ [extracellular space]
   Genes: narG and narH and narJ and narI

10. Nitrite Reductase (NADH), EC 1.7.1.4
   5 H+ + 3 NADH + Nitrite -> 2 H2O + 3 NAD+ + Ammonium  (cytosol)
   Genes: nirB and nirD and sirA

11. QRr
   H+ + NADPH + Ubiquinone -> NADP+ + Ubiquinol  (cytosol)
   Genes: Rv3777

12. Thioredoxin reductase (NADPH), EC 1.8.1.9
   H+ + NADPH + Oxidized thioredoxin -> NADP+ + Reduced thioredoxin  (cytosol)
   Genes: thiX or trxB2 or trxB1

13. CYO1a
   2 H+ [cytosol] + 2 Ferricytochrome c [cytosol] + Ubiquinol [cytosol] -> 2 H+ [extracellular space] + 2 Ferrocytochrome c C42H53FeN8O6S2 [cytosol] + Ubiquinone [cytosol]
   Genes: qcrC and qcrA and qcrB

14. CYO1b
   0.5 O2 + 2 Ferrocytochrome c C42H53FeN8O6S2 -> H2O + 2 Ferricytochrome c  (cytosol)
   Genes: Rv1451 and ctaE and ctaC and ctaD

15. L-Lactate dehydrogenase (menaquinone), EC 1.1.2.3
   L-Lactate + Menaquinone 8 -> Menaquinol 8 + Pyruvate  (cytosol)
   Genes: lldD2

16. Nitrate reductase (Menaquinol-8)
   2 H+ [cytosol] + Menaquinol 8 [cytosol] + Nitrate [cytosol] -> H2O [cytosol] + Menaquinone 8 [cytosol] + Nitrite [cytosol] + 2 H+ [extracellular space]
   Genes: narG and narH and narJ and narI

17. NADH dehydrogenase (menaquinone-8 & 0 protons)
   H+ + Menaquinone 8 + NADH -> Menaquinol 8 + NAD+  (cytosol)
   Genes: ndh or (Rv0082 and nuoA and nuoB and nuoC and nuoD and nuoE and nuoF and nuoH and nuoI and nuoJ and nuoK and nuoL and nuoM and nuoN)

Genes: qcrC, qcrA, qcrB, Rv1451, ctaE, ctaC, ctaD, cydC, cydD, cydB, cydA, lppZ, lldD2, ndh, Rv0082, nuoA, nuoB, nuoC, nuoD, nuoE, nuoF, nuoH, nuoI, nuoJ, nuoK, nuoL, nuoM, nuoN, ndhA, qor, sthA, pntAa, pntAb, pntB, narG, narH, narJ, narI, nirB, nirD, sirA, Rv3777, thiX, trxB2, trxB1

Subsystem: Oxidative Phosphorylation